Deoxyribose and Deoxynucleoside Catabolism in an organism or community that the file does not name
Subsystem of TBhypometabat3815Balanced (celawson87/reverseEcology), a genome-scale metabolic model of an organism or community that the file does not name. It holds 3 reactions and 2 genes.

- deoxyribose-1-phosphate <-> deoxyribose-5-phosphate in the cytoplasm. 2-Deoxy-D-ribose 1-phosphate 1,5-phosphomutase (EC 5.4.2.7), encoded by kb|g.234910.CDS.1253.
- deoxyribose-5-phosphate <-> Glyceraldehyde3-phosphate + Acetaldehyde in the cytoplasm. 2-Deoxy-D-ribose-5-phosphate acetaldehyde-lyase (EC 4.1.2.4), encoded by kb|g.234910.CDS.1345.
- Ribose 1-phosphate <-> ribose-5-phosphate in the cytoplasm. D-Ribose 1,5-phosphomutase (EC 5.4.2.2, 5.4.2.7), encoded by kb|g.234910.CDS.1253.